AGORA 1.03 Acinetobacter baumannii AB0057: Urea cycle
Organism: Acinetobacter baumannii AB0057
6 reactions and 7 genes.

- Acetyl-CoA + L-glutamate(1-) -> N-acetyl-L-glutamate(2-) + CoA + H+ in the cytosol. N-acetylglutamate synthase (EC 2.3.1.1), encoded by 480119.5.peg.1606 or 480119.5.peg.743 or 480119.5.peg.77.
- N(2)-acetyl-L-ornithine + H2O <-> acetate + Ornithine in the cytosol. Acetylornithine deacetylase, reversible, encoded by g.1744.peg.278.
- Carbamoyl phosphate + Ornithine <-> L-citrulline + H+ + phosphate in the cytosol. ornithine carbamoyltransferase (EC 2.1.3.3), encoded by g.1744.peg.1993.
- H+ + Ornithine -> CO2 + Putrescine in the cytosol. Ornithine Decarboxylase (EC 4.1.1.17), encoded by g.1744.peg.2459.
- 2-acetamido-5-oxopentanoate + NADP+ + phosphate <-> N-acetyl-L-gamma-glutamyl phosphate(3-) + H+ + NADPH in the cytosol. N-acetyl-g-glutamyl-phosphate reductase (EC 1.2.1.38), encoded by 480119.5.peg.2171.
- L-Glutamate 5-semialdehyde -> 1-Pyrroline-5-carboxylate + H2O + H+ in the cytosol. L-Glutamate 5-Semialdehyde Dehydratase (Spontaneous), encoded by unknown gene.

Genes: 480119.5.peg.1606, 480119.5.peg.743, 480119.5.peg.77, g.1744.peg.278, 480119.5.peg.2171, g.1744.peg.1993, g.1744.peg.2459